Pentose phosphate pathway in Escherichia coli KTE217
Subsystem of AGORA2 Escherichia coli KTE217, a genome-scale metabolic model of Escherichia coli KTE217, version 2.01. It holds 32 reactions and 54 genes.

1. 5-dehydro-D-gluconate reductase, EC 1.1.1.69
   5-Dehydro-D-gluconate + H+ + NADPH <-> D-gluconate + NADP+  (cytosol)
   Genes: A179_RS20120 or WP_001523839.1

2. Gluconate dehydratase, EC 4.2.1.39
   D-gluconate -> 2-Dehydro-3-deoxy-D-gluconate + H2O  (cytosol)
   Genes: WP_001525733.1

3. gluconokinase, EC 2.7.1.12
   ATP + D-gluconate -> 6-Phospho-D-gluconate + ADP + H+  (cytosol)
   Genes: (A179_RS01810 or A179_RS20110 or WP_000108320.1) or (WP_000108320.1 or A179_RS20110 or A179_RS01810)

4. 6-phosphogluconate dehydratase, EC 4.2.1.12
   6-Phospho-D-gluconate -> 2-Dehydro-3-deoxy-D-gluconate 6-phosphate + H2O  (cytosol)
   Genes: 1181763.3.2693_2.peg

5. 2-dehydro-3-deoxy-phosphogluconate aldolase, EC 4.1.2.14
   2-Dehydro-3-deoxy-D-gluconate 6-phosphate -> Glyceraldehyde 3-phosphate + Pyruvate  (cytosol)

6. 2-Deoxy-D-ribose-5-phosphate acetaldehyde-lyase, EC 4.1.2.4
   2-deoxy-D-ribose 5-phosphate(2-) <-> Acetaldehyde + Glyceraldehyde 3-phosphate  (cytosol)
   Genes: A179_RS19605

7. Transaldolase, EC 2.2.1.2
   Glyceraldehyde 3-phosphate + Sedoheptulose 7-phosphate <-> D-Erythrose 4-phosphate + D-Fructose 6-phosphate  (cytosol)
   Genes: 1181763.3.1667_41.peg or 1181763.3.3386_41.peg or 1181763.3.707_41.peg

8. Sedoheptulose 1,7-bisphosphate D-glyceraldehyde-3-phosphate-lyase, EC 4.1.2.13
   Sedoheptulose 1,7-bisphosphate <-> Dihydroxyacetone phosphate + D-Erythrose 4-phosphate  (cytosol)
   Genes: A179_RS04470 or A179_RS08775 or WP_000440772.1

9. Transketolase, EC 2.2.1.1
   D-Erythrose 4-phosphate + D-xylulose 5-phosphate(2-) <-> D-Fructose 6-phosphate + Glyceraldehyde 3-phosphate  (cytosol)
   Genes: 1181763.3.3387_42.peg or 1181763.3.3882_42.peg or 1181763.3.74_42.peg

10. D-xylulose-5-phosphate:thiamin diphosphate glycolaldehydetransferase
   H+ + Thiamine diphosphate + D-xylulose 5-phosphate(2-) <-> alpha,beta-Dihydroxyethyl-ThDP + Glyceraldehyde 3-phosphate  (cytosol)
   Genes: WP_000006816.1

11. Transketolase, EC 2.2.1.1
   alpha-D-Ribose 5-phosphate + D-xylulose 5-phosphate(2-) <-> Glyceraldehyde 3-phosphate + Sedoheptulose 7-phosphate  (cytosol)
   Genes: 1181763.3.3387_42.peg or 1181763.3.3882_42.peg or 1181763.3.74_42.peg

12. ATPSedoheptulose 7-phosphate 1-phosphotransferase, EC 2.7.1.11
   ATP + Sedoheptulose 7-phosphate -> ADP + H+ + Sedoheptulose 1,7-bisphosphate  (cytosol)
   Genes: A179_RS22035

13. Phosphogluconate Dehydrogenase, EC 1.1.1.351, 1.1.1.44
   6-Phospho-D-gluconate + NADP+ -> CO2 + NADPH + D-ribulose 5-phosphate(2-)  (cytosol)
   Genes: 1181763.3.2919_18.peg

14. Ribulose 5-Phosphate 3-Epimerase, EC 5.1.3.1
   D-ribulose 5-phosphate(2-) <-> D-xylulose 5-phosphate(2-)  (cytosol)
   Genes: (A179_RS09350 or WP_000816280.1 or A179_RS02075 or WP_001524948.1) or (A179_RS09035 or WP_001100804.1)

15. Ribose-5-Phosphate Isomerase, EC 5.3.1.6
   alpha-D-Ribose 5-phosphate <-> D-ribulose 5-phosphate(2-)  (cytosol)
   Genes: 1181763.3.2866_40.peg or 1181763.3.384_40.peg

16. Deoxyribokinase, EC 2.7.1.15
   ATP + 2-deoxy-D-ribose -> 2-deoxy-D-ribose 5-phosphate(2-) + ADP + H+  (cytosol)
   Genes: A179_RS19180 or WP_000285500.1 or A179_RS00060 or WP_000621625.1 or WP_001490644.1

17. 2-Deoxy-D-Ribose 1-Phosphate 1, 5-Phosphomutase Ec:5.4.2.7
   2-Deoxy-D-ribose 1-phosphate <-> 2-deoxy-D-ribose 5-phosphate(2-)  (cytosol)
   Genes: (WP_000090646.1 or WP_000816460.1 or A179_RS19595) or A179_RS20735

18. glucose 6-phosphate dehydrogenase
   D-Glucose 6-phosphate + NADP+ -> 6-phospho-D-glucono-1,5-lactone + H+ + NADPH  (cytosol)
   Genes: A179_RS10190 or WP_000301727.1

19. 6-Phosphogluconolactonase, EC 3.1.1.31
   6-phospho-D-glucono-1,5-lactone + H2O -> 6-Phospho-D-gluconate + H+  (cytosol)
   Genes: 1181763.3.1607_32.peg

20. Glucose dehydrogenase (ubiquinone-8 as acceptor), periplasmatic
   D-glucose [periplasm] + H2O [periplasm] + Ubiquinone-8 [cytosol] -> D-gluconate [periplasm] + H+ [periplasm] + Ubiquinol-8 [cytosol]

21. D-glucose:ubiquinone oxidoreductase
   D-glucose + Ubiquinone-8 -> Gluconolactone + Ubiquinol-8  (cytosol)
   Genes: WP_001523987.1

22. beta-D-Glucose:quinone 1-oxoreductase (menaquinone)
   beta D-glucose + Menaquinone 8 <-> Gluconolactone + Menaquinol 8  (cytosol)
   Genes: 1181763.3.834_17.peg

23. beta-D-Glucose:quinone 1-oxoreductase (ubiquinone), irreversible
   beta D-glucose + Ubiquinone-8 -> Gluconolactone + Ubiquinol-8  (cytosol)
   Genes: 1181763.3.834_17.peg

24. ATP:Sedoheptulose 1-Phosphotransferase, EC 2.7.1.3
   Sedoheptulose + ATP <-> Sedoheptulose 1-phosphate + ADP + H+  (cytosol)
   Genes: A179_RS21740

25. L-idonate 5-dehydrogenase, EC 1.1.1.264
   5-Dehydro-D-gluconate + H+ + NADH <-> L-Idonate + NAD+  (cytosol)
   Genes: (WP_001523837.1 or A179_RS20115) or (WP_001523837.1 or A179_RS20115)

26. L-indonate 5-dehydrogenase (NADP), EC 1.1.1.264
   5-Dehydro-D-gluconate + H+ + NADPH -> L-Idonate + NADP+  (cytosol)
   Genes: (WP_001523837.1 or A179_RS20115) or (WP_001523837.1 or A179_RS20115)

27. Phosphopentomutase, EC 5.4.2.-, 5.4.2.2, 5.4.2.7
   alpha-D-Ribose 1-phosphate <-> alpha-D-Ribose 5-phosphate  (cytosol)
   Genes: (WP_000090646.1 or WP_000816460.1 or A179_RS19595) or (A179_RS12225 or WP_000775772.1) or A179_RS20735

28. Phosphoribosylpyrophosphate Synthetase, EC 2.7.6.1
   ATP + alpha-D-Ribose 5-phosphate <-> AMP + H+ + 5-Phospho-alpha-D-ribose 1-diphosphate  (cytosol)
   Genes: WP_001298109.1 or A179_RS12795

29. Ribokinase, EC 2.7.1.15
   ATP + D-ribose -> ADP + H+ + alpha-D-Ribose 5-phosphate  (cytosol)
   Genes: WP_000285500.1 or A179_RS19180 or A179_RS00060 or WP_000621625.1 or WP_001490644.1

30. D-Ribulokinase, EC 2.7.1.47
   ATP + D-ribulose -> ADP + H+ + D-ribulose 5-phosphate(2-)  (cytosol)
   Genes: (WP_001523939.1 or A179_RS19190) or (WP_001525017.1 or A179_RS08740)

31. L-ribulokinase (L-ribulose), EC 2.7.1.16
   ATP + L-Ribulose -> ADP + H+ + L-Ribulose 5-phosphate  (cytosol)
   Genes: A179_RS19190 or WP_001523939.1

32. Xylulokinase, EC 2.7.1.17
   ATP + D-xylulose -> ADP + H+ + D-xylulose 5-phosphate(2-)  (cytosol)
   Genes: A179_RS01155

Genes: A179_RS20120, WP_001523839.1, A179_RS19180, WP_000285500.1, A179_RS00060, WP_000621625.1, WP_001490644.1, A179_RS19605, 1181763.3.2693_2.peg, A179_RS04470, A179_RS08775, WP_000440772.1, A179_RS10190, WP_000301727.1, WP_001525733.1, WP_001523987.1, 1181763.3.2919_18.peg, A179_RS01810, A179_RS20110, WP_000108320.1, 1181763.3.834_17.peg, A179_RS21740, WP_001523837.1, A179_RS20115, A179_RS22035, 1181763.3.1607_32.peg, WP_000090646.1, WP_000816460.1, A179_RS19595, A179_RS12225, WP_000775772.1, A179_RS20735, WP_001298109.1, A179_RS12795, WP_001523939.1, A179_RS19190, WP_001525017.1, A179_RS08740, A179_RS09350, WP_000816280.1, A179_RS02075, WP_001524948.1, A179_RS09035, WP_001100804.1, 1181763.3.2866_40.peg, 1181763.3.384_40.peg, 1181763.3.1667_41.peg, 1181763.3.3386_41.peg, 1181763.3.707_41.peg, WP_000006816.1, 1181763.3.3387_42.peg, 1181763.3.3882_42.peg, 1181763.3.74_42.peg, A179_RS01155